NT5022 (franciscozorrilla/melanie_screen_GEMs): Cell Envelope Biosynthesis
Organism: an organism or community that the file does not name
133 reactions and 31 genes.
The model file names no subsystems; reactions are grouped by the subsystem or pathway that their identifiers have in BiGG, VMH, KEGG or MetaCyc, so a group may be only a fragment of its pathway.

1. 3-oxoacyl-[acyl-carrier-protein] reductase (n-C4:0), EC 1.1.1.100
   Acetoacetyl-ACP + H+ + NADPH ⇌ (3R)-3-Hydroxyacyl-[acyl-carrier protein] + NADP+  (cytosol)
   Genes: NZ_CP028341_1_1112 or NZ_CP028341_1_646 or NZ_CP028341_1_657

2. 3-hydroxyacyl-[acyl-carrier-protein] dehydratase (n-C4:0), EC 4.2.1.58
   (3R)-3-Hydroxyacyl-[acyl-carrier protein] → But-2-enoyl-[acyl-carrier protein] + H2O  (cytosol)

3. Enoyl-[acyl-carrier-protein] reductase (NADH) (n-C4:0), EC 2.3.1.-
   But-2-enoyl-[acyl-carrier protein] + H+ + NADH → Butyryl-ACP (n-C4:0ACP) + NAD+  (cytosol)

4. 3-oxoacyl-[acyl-carrier-protein] synthase (n-C6:0), EC 2.3.1.86
   Butyryl-ACP (n-C4:0ACP) + H+ + Malonyl-[acyl-carrier protein] → 3-Oxohexanoyl-[acyl-carrier protein] + Acyl carrier protein + CO2  (cytosol)

5. 3-oxoacyl-[acyl-carrier-protein] reductase (n-C6:0), EC 2.3.1.86
   3-Oxohexanoyl-[acyl-carrier protein] + H+ + NADPH ⇌ (R)-3-Hydroxyhexanoyl-[acyl-carrier protein] + NADP+  (cytosol)
   Genes: NZ_CP028341_1_1112 or NZ_CP028341_1_646 or NZ_CP028341_1_657

6. 3-hydroxyacyl-[acyl-carrier-protein] dehydratase (n-C6:0), EC 4.2.1.59
   (R)-3-Hydroxyhexanoyl-[acyl-carrier protein] → H2O + Trans-Hex-2-enoyl-[acyl-carrier protein]  (cytosol)

7. Enoyl-[acyl-carrier-protein] reductase (NADH) (n-C6:0), EC 2.3.1.-
   H+ + NADH + Trans-Hex-2-enoyl-[acyl-carrier protein] → Hexanoyl-ACP (n-C6:0ACP) + NAD+  (cytosol)

8. 3-oxoacyl-[acyl-carrier-protein] synthase (n-C8:0), EC 2.3.1.86
   H+ + Hexanoyl-ACP (n-C6:0ACP) + Malonyl-[acyl-carrier protein] → 3-Oxooctanoyl-[acyl-carrier protein] + Acyl carrier protein + CO2  (cytosol)

9. 3-oxoacyl-[acyl-carrier-protein] reductase (n-C8:0), EC 2.3.1.86
   3-Oxooctanoyl-[acyl-carrier protein] + H+ + NADPH ⇌ (R)-3-Hydroxyoctanoyl-[acyl-carrier protein] + NADP+  (cytosol)
   Genes: NZ_CP028341_1_1112 or NZ_CP028341_1_646 or NZ_CP028341_1_657

10. 3-hydroxyacyl-[acyl-carrier-protein] dehydratase (n-C8:0), EC 4.2.1.59
   (R)-3-Hydroxyoctanoyl-[acyl-carrier protein] → H2O + Trans-Oct-2-enoyl-[acyl-carrier protein]  (cytosol)

11. Enoyl-[acyl-carrier-protein] reductase (NADH) (n-C8:0), EC 2.3.1.-
   H+ + NADH + Trans-Oct-2-enoyl-[acyl-carrier protein] → NAD+ + Octanoyl-ACP (n-C8:0ACP)  (cytosol)

12. 3-oxoacyl-[acyl-carrier-protein] synthase (n-C10:0), EC 2.3.1.86
   H+ + Malonyl-[acyl-carrier protein] + Octanoyl-ACP (n-C8:0ACP) → 3-Oxodecanoyl-[acyl-carrier protein] + Acyl carrier protein + CO2  (cytosol)

13. 3-oxoacyl-[acyl-carrier-protein] reductase (n-C10:0), EC 2.3.1.86
   3-Oxodecanoyl-[acyl-carrier protein] + H+ + NADPH ⇌ (R)-3-Hydroxydecanoyl-[acyl-carrier protein] + NADP+  (cytosol)
   Genes: NZ_CP028341_1_1112 or NZ_CP028341_1_646 or NZ_CP028341_1_657

14. 3-hydroxyacyl-[acyl-carrier-protein] dehydratase (n-C10:0), EC 4.2.1.59
   (R)-3-Hydroxydecanoyl-[acyl-carrier protein] → H2O + Trans-Dec-2-enoyl-[acyl-carrier protein]  (cytosol)

15. Enoyl-[acyl-carrier-protein] reductase (NADH) (n-C10:0), EC 2.3.1.-
   H+ + NADH + Trans-Dec-2-enoyl-[acyl-carrier protein] → Decanoyl-ACP (n-C10:0ACP) + NAD+  (cytosol)

16. 3-oxoacyl-[acyl-carrier-protein] synthase (n-C12:0), EC 2.3.1.86
   Decanoyl-ACP (n-C10:0ACP) + H+ + Malonyl-[acyl-carrier protein] → 3-Oxododecanoyl-[acyl-carrier protein] + Acyl carrier protein + CO2  (cytosol)

17. 3-oxoacyl-[acyl-carrier-protein] reductase (n-C12:0), EC 2.3.1.86
   3-Oxododecanoyl-[acyl-carrier protein] + H+ + NADPH ⇌ (R)-3-Hydroxydodecanoyl-[acyl-carrier protein] + NADP+  (cytosol)
   Genes: NZ_CP028341_1_1112 or NZ_CP028341_1_646 or NZ_CP028341_1_657

18. 3-hydroxyacyl-[acyl-carrier-protein] dehydratase (n-C12:0), EC 4.2.1.59
   (R)-3-Hydroxydodecanoyl-[acyl-carrier protein] → H2O + Trans-Dodec-2-enoyl-[acyl-carrier protein]  (cytosol)

19. Enoyl-[acyl-carrier-protein] reductase (NADH) (n-C12:0), EC 2.3.1.-
   H+ + NADH + Trans-Dodec-2-enoyl-[acyl-carrier protein] → Dodecanoyl-ACP (n-C12:0ACP) + NAD+  (cytosol)

20. 3-oxoacyl-[acyl-carrier-protein] synthase (n-C14:0), EC 2.3.1.86
   Dodecanoyl-ACP (n-C12:0ACP) + H+ + Malonyl-[acyl-carrier protein] → 3-Oxotetradecanoyl-[acyl-carrier protein] + Acyl carrier protein + CO2  (cytosol)

21. 3-oxoacyl-[acyl-carrier-protein] reductase (n-C14:0), EC 2.3.1.86
   3-Oxotetradecanoyl-[acyl-carrier protein] + H+ + NADPH ⇌ (R)-3-Hydroxytetradecanoyl-[acyl-carrier protein] + NADP+  (cytosol)
   Genes: NZ_CP028341_1_1112 or NZ_CP028341_1_646 or NZ_CP028341_1_657

22. 3-hydroxyacyl-[acyl-carrier-protein] dehydratase (n-C14:0), EC 4.2.1.59
   (R)-3-Hydroxytetradecanoyl-[acyl-carrier protein] → H2O + Trans-Tetradec-2-enoyl-[acyl-carrier protein]  (cytosol)

23. Enoyl-[acyl-carrier-protein] reductase (NADH) (n-C14:0), EC 2.3.1.-
   H+ + NADH + Trans-Tetradec-2-enoyl-[acyl-carrier protein] → Myristoyl-ACP (n-C14:0ACP) + NAD+  (cytosol)

24. 3-oxoacyl-[acyl-carrier-protein] synthase (n-C16:0), EC 2.3.1.86
   H+ + Malonyl-[acyl-carrier protein] + Myristoyl-ACP (n-C14:0ACP) → 3-Oxohexadecanoyl-[acyl-carrier protein] + Acyl carrier protein + CO2  (cytosol)

25. 3-oxoacyl-[acyl-carrier-protein] reductase (n-C16:0), EC 2.3.1.86
   3-Oxohexadecanoyl-[acyl-carrier protein] + H+ + NADPH ⇌ R-3-hydroxypalmitoyl-[acyl-carrier protein] + NADP+  (cytosol)
   Genes: NZ_CP028341_1_1112 or NZ_CP028341_1_646 or NZ_CP028341_1_657

26. 3-hydroxyacyl-[acyl-carrier-protein] dehydratase (n-C16:0), EC 4.2.1.59
   R-3-hydroxypalmitoyl-[acyl-carrier protein] → H2O + Trans-Hexadec-2-enoyl-[acyl-carrier protein]  (cytosol)

27. Enoyl-[acyl-carrier-protein] reductase (NADH) (n-C16:0), EC 1.3.1.9
   H+ + NADH + Trans-Hexadec-2-enoyl-[acyl-carrier protein] → NAD+ + Palmitoyl-ACP (n-C16:0ACP)  (cytosol)

28. 3-oxoacyl-[acyl-carrier-protein] synthase (n-C18:0), EC 2.3.1.41
   H+ + Malonyl-[acyl-carrier protein] + Palmitoyl-ACP (n-C16:0ACP) → 3-Oxooctadecanoyl-[acyl-carrier protein] + Acyl carrier protein + CO2  (cytosol)

29. 3-oxoacyl-[acyl-carrier-protein] reductase (n-C18:0), EC 1.1.1.100
   3-Oxooctadecanoyl-[acyl-carrier protein] + H+ + NADPH ⇌ (R)-3-Hydroxyoctadecanoyl-[acyl-carrier protein] + NADP+  (cytosol)
   Genes: NZ_CP028341_1_1112 or NZ_CP028341_1_646 or NZ_CP028341_1_657

30. 3-hydroxyacyl-[acyl-carrier-protein] dehydratase (n-C18:0), EC 4.2.1.61
   (R)-3-Hydroxyoctadecanoyl-[acyl-carrier protein] → H2O + Trans-octadec-2-enoyl-[acyl-carrier protein]  (cytosol)

31. Enoyl-[acyl-carrier-protein] reductase (NADH) (n-C18:0), EC 1.3.1.9
   H+ + NADH + Trans-octadec-2-enoyl-[acyl-carrier protein] → NAD+ + Octadecanoyl-ACP (n-C18:0ACP)  (cytosol)

32. Enoyl-[acyl-carrier-protein] reductase (NADPH) (n-C18:0), EC 1.3.1.10
   H+ + NADPH + Trans-octadec-2-enoyl-[acyl-carrier protein] → NADP+ + Octadecanoyl-ACP (n-C18:0ACP)  (cytosol)

33. Acyl-[acyl-carrier-protein] synthetase (n-C14:0), EC 6.2.1.20
   Acyl carrier protein + ATP + Tetradecanoate (n-C14:0) → AMP + Myristoyl-ACP (n-C14:0ACP) + Diphosphate  (cytosol)

34. Fatty-acyl-ACP hydrolase, EC 3.1.2.14
   H2O + Myristoyl-ACP (n-C14:0ACP) → Acyl carrier protein + H+ + Tetradecanoate (n-C14:0)  (cytosol)

35. Acyl-[acyl-carrier-protein] synthetase  (n-C14:1), EC 6.2.1.20
   Acyl carrier protein + ATP + Tetradecenoate (n-C14:1) → AMP + Diphosphate + Cis-tetradec-7-enoyl-[acyl-carrier protein] (n-C14:1)  (cytosol)

36. 3-oxoacyl-[acyl-carrier-protein] synthase (n-C16:1), EC 2.3.1.41
   H+ + Malonyl-[acyl-carrier protein] + Cis-tetradec-7-enoyl-[acyl-carrier protein] (n-C14:1) → 3-oxo-cis-palm-9-eoyl-[acyl-carrier protein] + Acyl carrier protein + CO2  (cytosol)

37. 3-oxoacyl-[acyl-carrier-protein] reductase (n-C16:1), EC 1.1.1.100
   3-oxo-cis-palm-9-eoyl-[acyl-carrier protein] + H+ + NADPH → (R)-3-hydroxy-cis-palm-9-eoyl-[acyl-carrier protein] + NADP+  (cytosol)
   Genes: NZ_CP028341_1_1112 or NZ_CP028341_1_646 or NZ_CP028341_1_657

38. 3-hydroxyacyl-[acyl-carrier-protein] dehydratase (n-C16:1), EC 4.2.1.61
   (R)-3-hydroxy-cis-palm-9-eoyl-[acyl-carrier protein] → H2O + Trans-3-cis-9-palmitoleoyl-[acyl-carrier protein]  (cytosol)

39. Enoyl-[acyl-carrier-protein] reductase (NADH) (n-C16:1), EC 1.3.1.9
   H+ + NADH + Trans-3-cis-9-palmitoleoyl-[acyl-carrier protein] → Cis-hexadec-9-enoyl-[acyl-carrier protein] (n-C16:1) + NAD+  (cytosol)

40. 3-oxoacyl-[acyl-carrier-protein] synthase (n-C18:1), EC 2.3.1.179
   H+ + Cis-hexadec-9-enoyl-[acyl-carrier protein] (n-C16:1) + Malonyl-[acyl-carrier protein] → 3-oxo-cis-vacc-11-enoyl-[acyl-carrier protein] + Acyl carrier protein + CO2  (cytosol)

41. 3-oxoacyl-[acyl-carrier-protein] reductase (n-C18:1), EC 1.1.1.100
   3-oxo-cis-vacc-11-enoyl-[acyl-carrier protein] + H+ + NADPH → (R)-3-hydroxy-cis-vacc-11-enoyl-[acyl-carrier protein] + NADP+  (cytosol)
   Genes: NZ_CP028341_1_1112 or NZ_CP028341_1_646 or NZ_CP028341_1_657

42. 3-hydroxyacyl-[acyl-carrier-protein] dehydratase (n-C18:1), EC 4.2.1.61
   (R)-3-hydroxy-cis-vacc-11-enoyl-[acyl-carrier protein] → H2O + Trans-3-cis-11-vacceoyl-[acyl-carrier protein]  (cytosol)

43. Enoyl-[acyl-carrier-protein] reductase (NADH) (n-C18:1), EC 1.3.1.9
   H+ + NADH + Trans-3-cis-11-vacceoyl-[acyl-carrier protein] → NAD+ + Cis-octadec-11-enoyl-[acyl-carrier protein] (n-C18:1)  (cytosol)

44. Enoyl-[acyl-carrier-protein] reductase (NADPH) (n-C18:1), EC 1.3.1.10
   H+ + NADPH + Trans-3-cis-11-vacceoyl-[acyl-carrier protein] → NADP+ + Cis-octadec-11-enoyl-[acyl-carrier protein] (n-C18:1)  (cytosol)

45. Acyl-[acyl-carrier-protein] synthetase  (n-C16:0), EC 6.2.1.20
   Acyl carrier protein + ATP + Hexadecanoate (n-C16:0) → AMP + Palmitoyl-ACP (n-C16:0ACP) + Diphosphate  (cytosol)

46. Fatty-acyl-ACP hydrolase, EC 3.1.2.14
   H2O + Palmitoyl-ACP (n-C16:0ACP) → Acyl carrier protein + H+ + Hexadecanoate (n-C16:0)  (cytosol)

47. Acyl-[acyl-carrier-protein] synthetase  (n-C16:1)
   Acyl carrier protein + ATP + Hexadecenoate (n-C16:1) → AMP + Cis-hexadec-9-enoyl-[acyl-carrier protein] (n-C16:1) + Diphosphate  (cytosol)

48. Fatty-acyl-ACP hydrolase, EC 3.1.2.14
   H2O + Cis-hexadec-9-enoyl-[acyl-carrier protein] (n-C16:1) → Acyl carrier protein + H+ + Hexadecenoate (n-C16:1)  (cytosol)

49. Acyl-[acyl-carrier-protein] synthetase  (n-C18:1)
   Acyl carrier protein + ATP + Octadecenoate (n-C18:1) → AMP + Cis-octadec-11-enoyl-[acyl-carrier protein] (n-C18:1) + Diphosphate  (cytosol)

50. Acyl-[acyl-carrier-protein] synthetase  (n-C18:0), EC 6.2.1.20
   Acyl carrier protein + ATP + Octadecanoate (n-C18:0) → AMP + Octadecanoyl-ACP (n-C18:0ACP) + Diphosphate  (cytosol)

51. Acyl-[acyl-carrier-protein] synthetase  (n-C12:0), EC 6.2.1.
   Acyl carrier protein + ATP + Dodecanoate (n-C12:0) → AMP + Dodecanoyl-ACP (n-C12:0ACP) + Diphosphate  (cytosol)

52. Acyl-[acyl-carrier-protein] synthetase  (n-C10:0), EC 6.2.1.20
   Acyl carrier protein + ATP + Decanoate (n-C10:0) → AMP + Decanoyl-ACP (n-C10:0ACP) + Diphosphate  (cytosol)

53. Acyl-[acyl-carrier-protein] synthetase  (n-C8:0), EC 6.2.1.
   Acyl carrier protein + ATP + Octanoate (n-C8:0) → AMP + Octanoyl-ACP (n-C8:0ACP) + Diphosphate  (cytosol)

54. Fatty-acyl-ACP hydrolase, EC 3.1.2.21
   H2O + Octanoyl-ACP (n-C8:0ACP) → Acyl carrier protein + H+ + Octanoate (n-C8:0)  (cytosol)

55. Enoyl-[acyl-carrier-protein] reductase (NADPH) (n-C16:1), EC 1.3.1.10
   H+ + NADPH + Trans-3-cis-9-palmitoleoyl-[acyl-carrier protein] → Cis-hexadec-9-enoyl-[acyl-carrier protein] (n-C16:1) + NADP+  (cytosol)

56. Enoyl-[acyl-carrier-protein] reductase (NADPH) (n-C14:0), EC 2.3.1.86
   H+ + NADPH + Trans-Tetradec-2-enoyl-[acyl-carrier protein] → Myristoyl-ACP (n-C14:0ACP) + NADP+  (cytosol)

57. Enoyl-[acyl-carrier-protein] reductase (NADPH) (n-C12:0), EC 2.3.1.86
   H+ + NADPH + Trans-Dodec-2-enoyl-[acyl-carrier protein] → Dodecanoyl-ACP (n-C12:0ACP) + NADP+  (cytosol)

58. Enoyl-[acyl-carrier-protein] reductase (NADPH) (n-C10:0), EC 2.3.1.86
   H+ + NADPH + Trans-Dec-2-enoyl-[acyl-carrier protein] → Decanoyl-ACP (n-C10:0ACP) + NADP+  (cytosol)

59. Enoyl-[acyl-carrier-protein] reductase (NADPH) (n-C8:0), EC 2.3.1.86
   H+ + NADPH + Trans-Oct-2-enoyl-[acyl-carrier protein] → NADP+ + Octanoyl-ACP (n-C8:0ACP)  (cytosol)

60. Enoyl-[acyl-carrier-protein] reductase (NADPH) (n-C6:0), EC 2.3.1.86
   H+ + NADPH + Trans-Hex-2-enoyl-[acyl-carrier protein] → Hexanoyl-ACP (n-C6:0ACP) + NADP+  (cytosol)

61. Enoyl-[acyl-carrier-protein] reductase (NADPH) (n-C4:0), EC 2.3.1.86
   But-2-enoyl-[acyl-carrier protein] + H+ + NADPH → Butyryl-ACP (n-C4:0ACP) + NADP+  (cytosol)

62. D-alanine-D-alanine ligase (reversible), EC 6.3.2.4
   2 D-Alanine + ATP ⇌ ADP + D-Alanyl-D-alanine + H+ + Phosphate  (cytosol)
   Genes: NZ_CP028341_1_194

63. UDP-N-acetylmuramoyl-L-alanyl-D-glutamyl-meso-2,6-diaminopimeloyl-D-alanyl-D-alanine synthetase, EC 6.3.2.10
   D-Alanyl-D-alanine + ATP + UDP-N-acetylmuramoyl-L-alanyl-D-gamma-glutamyl-meso-2,6-diaminopimelate → ADP + H+ + Phosphate + UDP-N-acetylmuramoyl-L-alanyl-D-glutamyl-meso-2,6-diaminopimeloyl-D-alanyl-D-alanine  (cytosol)
   Genes: NZ_CP028341_1_1333

64. Phospho-N-acetylmuramoyl-pentapeptide-transferase (meso-2,6-diaminopimelate), EC 2.7.8.13
   Undecaprenyl phosphate + UDP-N-acetylmuramoyl-L-alanyl-D-glutamyl-meso-2,6-diaminopimeloyl-D-alanyl-D-alanine → Undecaprenyl-diphospho-N-acetylmuramoyl-L-alanyl-D-glutamyl-meso-2,6-diaminopimeloyl-D-alanyl-D-alanine + UMP  (cytosol)
   Genes: NZ_CP028341_1_1332

65. UDP-N-acetylglucosamine-N-acetylmuramyl-(pentapeptide)pyrophosphoryl-undecaprenol N-acetylglucosamine transferase, EC 2.4.1.227
   UDP-N-acetyl-D-glucosamine + Undecaprenyl-diphospho-N-acetylmuramoyl-L-alanyl-D-glutamyl-meso-2,6-diaminopimeloyl-D-alanyl-D-alanine → H+ + Undecaprenyl-diphospho-N-acetylmuramoyl-(N-acetylglucosamine)-L-ala-D-glu-meso-2,6-diaminopimeloyl-D-ala-D-ala + UDP  (cytosol)
   Genes: NZ_CP028341_1_1329

66. PBP substrate translocator
   Undecaprenyl-diphospho-N-acetylmuramoyl-(N-acetylglucosamine)-L-ala-D-glu-meso-2,6-diaminopimeloyl-D-ala-D-ala [cytosol] ⇌ Undecaprenyl-diphospho-N-acetylmuramoyl-(N-acetylglucosamine)-L-ala-D-glu-meso-2,6-diaminopimeloyl-D-ala-D-ala [extracellular space]
   Genes: NZ_CP028341_1_898

67. Murein polymerizing transglycosylase 2 (three linked units)
   Two linked disacharide pentapeptide murein units (uncrosslinked, middle of chain) + Undecaprenyl-diphospho-N-acetylmuramoyl-(N-acetylglucosamine)-L-ala-D-glu-meso-2,6-diaminopimeloyl-D-ala-D-ala → H+ + Three linked disacharide pentapeptide murein units (uncrosslinked, middle of chain) + Undecaprenyl diphosphate  (extracellular space)
   Genes: NZ_CP028341_1_165

68. Murein crosslinking transpeptidase 1A:(A2pm->D-ala) (periplasm)
   Three linked disacharide pentapeptide murein units (uncrosslinked, middle of chain) → 2 D-Alanine + Three disacharide linked murein units (pentapeptide crosslinked tetrapeptide (A2pm->D-ala) tetrapeptide corsslinked tetrapeptide (A2pm->D-ala)) (middle of chain)  (extracellular space)
   Genes: NZ_CP028341_1_165

69. Murein polymerizing transglycosylase
   2 Undecaprenyl-diphospho-N-acetylmuramoyl-(N-acetylglucosamine)-L-ala-D-glu-meso-2,6-diaminopimeloyl-D-ala-D-ala → 2 H+ + Two linked disacharide pentapeptide murein units (uncrosslinked, middle of chain) + 2 Undecaprenyl diphosphate  (extracellular space)
   Genes: NZ_CP028341_1_165

70. Murein crosslinking transpeptidase 1A:(A2pm->D-ala) (periplasm)
   Two linked disacharide pentapeptide murein units (uncrosslinked, middle of chain) → D-Alanine + Two disacharide linked murein units, pentapeptide crosslinked tetrapeptide (A2pm->D-ala) (middle of chain)  (extracellular space)
   Genes: NZ_CP028341_1_165

71. Murein crosslinking transpeptidase 1B:(A2pm->A2pm) (periplasm)
   Two linked disacharide pentapeptide murein units (uncrosslinked, middle of chain) → D-Alanyl-D-alanine + Two disacharide linked murein units, pentapeptide corsslinked tripeptide (A2pm->A2pm) (middle of chain)  (extracellular space)
   Genes: NZ_CP028341_1_165

72. Ethanolamine ammonia-lyase, EC 4.3.1.7
   Ethanolamine → Acetaldehyde + Ammonium  (cytosol)

73. Fatty-acid-CoA thioesterase (hexadecanoate), EC 3.1.2.22
   H2O + Palmitoyl-CoA (n-C16:0CoA) → CoA + H+ + Hexadecanoate (n-C16:0)  (cytosol)
   Genes: NZ_CP028341_1_418

74. Fatty-acid-CoA ligase (decanoate transport via vectoral Co-A coupling)
   ATP [cytosol] + CoA [cytosol] + Decanoate (n-C10:0) [periplasm] + H+ [periplasm] → AMP [cytosol] + Decanoyl-CoA (n-C10:0CoA) [cytosol] + H+ [cytosol] + Diphosphate [cytosol]

75. Fatty-acid-CoA thioesterase (decanoate), EC 3.1.2.2
   Decanoyl-CoA (n-C10:0CoA) + H2O → CoA + Decanoate (n-C10:0) + H+  (cytosol)
   Genes: NZ_CP028341_1_418

76. Fatty-acid-CoA ligase (dodecanoate transport via vectoral Co-A coupling)
   ATP [cytosol] + CoA [cytosol] + Dodecanoate (n-C12:0) [periplasm] + H+ [periplasm] → AMP [cytosol] + Dodecanoyl-CoA (n-C12:0CoA) [cytosol] + H+ [cytosol] + Diphosphate [cytosol]

77. Fatty-acid-CoA thioesterase (dodecanoate), EC 3.1.2.2
   Dodecanoyl-CoA (n-C12:0CoA) + H2O → CoA + Dodecanoate (n-C12:0) + H+  (cytosol)
   Genes: NZ_CP028341_1_418

78. Fatty-acid-CoA ligase (tetradecanoate transport via vectoral Co-A coupling)
   ATP [cytosol] + CoA [cytosol] + H+ [periplasm] + Tetradecanoate (n-C14:0) [periplasm] → AMP [cytosol] + H+ [cytosol] + Diphosphate [cytosol] + Tetradecanoyl-CoA (n-C14:0CoA) [cytosol]

79. Fatty-acid-CoA thioesterase (tetradecanoate), EC 3.1.2.2
   H2O + Tetradecanoyl-CoA (n-C14:0CoA) → CoA + H+ + Tetradecanoate (n-C14:0)  (cytosol)
   Genes: NZ_CP028341_1_418

80. Fatty-acid-CoA ligase (tetradecenoate transport via vectoral Co-A coupling)
   ATP [cytosol] + CoA [cytosol] + H+ [periplasm] + Tetradecenoate (n-C14:1) [periplasm] → AMP [cytosol] + H+ [cytosol] + Diphosphate [cytosol] + Tetradecenoyl-CoA (n-C14:1CoA) [cytosol]

81. Fatty-acid-CoA thioesterase (tetradecenoate)
   H2O + Tetradecenoyl-CoA (n-C14:1CoA) → CoA + H+ + Tetradecenoate (n-C14:1)  (cytosol)
   Genes: NZ_CP028341_1_418

82. Fatty-acid-CoA ligase (hexadecenoate transport via vectoral Co-A coupling)
   ATP [cytosol] + CoA [cytosol] + H+ [periplasm] + Hexadecenoate (n-C16:1) [periplasm] → AMP [cytosol] + H+ [cytosol] + Hexadecenoyl-CoA (n-C16:1CoA) [cytosol] + Diphosphate [cytosol]

83. Fatty-acid-CoA thioesterase (hexadecenoate)
   H2O + Hexadecenoyl-CoA (n-C16:1CoA) → CoA + H+ + Hexadecenoate (n-C16:1)  (cytosol)
   Genes: NZ_CP028341_1_418

84. Fatty-acid-CoA ligase (octadecanoate transport via vectoral Co-A coupling)
   ATP [cytosol] + CoA [cytosol] + H+ [periplasm] + Octadecanoate (n-C18:0) [periplasm] → AMP [cytosol] + H+ [cytosol] + Diphosphate [cytosol] + Stearoyl-CoA (n-C18:0CoA) [cytosol]

85. Fatty-acid-CoA thioesterase (octadecanoate), EC 3.1.2.2
   H2O + Stearoyl-CoA (n-C18:0CoA) → CoA + H+ + Octadecanoate (n-C18:0)  (cytosol)
   Genes: NZ_CP028341_1_418

86. Fatty-acid-CoA ligase (octadecenoate transport via vectoral Co-A coupling)
   ATP [cytosol] + CoA [cytosol] + H+ [periplasm] + Octadecenoate (n-C18:1) [periplasm] → AMP [cytosol] + H+ [cytosol] + Octadecenoyl-CoA (n-C18:1CoA) [cytosol] + Diphosphate [cytosol]

87. Fatty-acid-CoA thioesterase (octadecenoate)
   H2O + Octadecenoyl-CoA (n-C18:1CoA) → CoA + H+ + Octadecenoate (n-C18:1)  (cytosol)
   Genes: NZ_CP028341_1_418

88. Fatty-acid-CoA ligase (hexanoate transport via vectoral Co-A coupling)
   ATP [cytosol] + CoA [cytosol] + H+ [periplasm] + Hexanoate (n-C6:0) [periplasm] → AMP [cytosol] + H+ [cytosol] + Hexanoyl-CoA (n-C6:0CoA) [cytosol] + Diphosphate [cytosol]

89. Fatty-acid-CoA thioesterase (hexanoate)
   H2O + Hexanoyl-CoA (n-C6:0CoA) → CoA + H+ + Hexanoate (n-C6:0)  (cytosol)
   Genes: NZ_CP028341_1_418

90. Fatty-acid-CoA ligase (octanoate transport via vectoral Co-A coupling)
   ATP [cytosol] + CoA [cytosol] + H+ [periplasm] + Octanoate (n-C8:0) [periplasm] → AMP [cytosol] + H+ [cytosol] + Octanoyl-CoA (n-C8:0CoA) [cytosol] + Diphosphate [cytosol]

91. Fatty-acid-CoA thioesterase (octanoate)
   H2O + Octanoyl-CoA (n-C8:0CoA) → CoA + H+ + Octanoate (n-C8:0)  (cytosol)
   Genes: NZ_CP028341_1_418

92. Glucosamine-1-phosphate N-acetyltransferase, EC 2.3.1.157
   Acetyl-CoA + D-Glucosamine 1-phosphate → N-Acetyl-D-glucosamine 1-phosphate + CoA + H+  (cytosol)
   Genes: NZ_CP028341_1_1054

93. UDP-N-acetylglucosamine diphosphorylase, EC 2.7.7.23
   N-Acetyl-D-glucosamine 1-phosphate + H+ + UTP → Diphosphate + UDP-N-acetyl-D-glucosamine  (cytosol)
   Genes: NZ_CP028341_1_1054

94. UDP-N-acetylglucosamine:undecaprenylphosphate N-acetylglucosamine -1-phosphate transferase
   UDP-N-acetyl-D-glucosamine + Undecaprenyl phosphate → UMP + Undecaprenyl diphospho N-acetyl-glucosamine  (cytosol)
   Genes: NZ_CP028341_1_457

95. UDP-N-acetylglucosamine 1-carboxyvinyltransferase, EC 2.5.1.7
   Phosphoenolpyruvate + UDP-N-acetyl-D-glucosamine → Phosphate + UDP-N-acetyl-3-O-(1-carboxyvinyl)-D-glucosamine  (cytosol)
   Genes: NZ_CP028341_1_191

96. UDP-N-acetylenolpyruvoylglucosamine reductase, EC 1.3.1.98
   H+ + NADPH + UDP-N-acetyl-3-O-(1-carboxyvinyl)-D-glucosamine → NADP+ + UDP-N-acetylmuramate  (cytosol)
   Genes: NZ_CP028341_1_305

97. UDP-N-acetylmuramoyl-L-alanine synthetase, EC 6.3.2.8
   L-Alanine + ATP + UDP-N-acetylmuramate → ADP + H+ + Phosphate + UDP-N-acetylmuramoyl-L-alanine  (cytosol)
   Genes: NZ_CP028341_1_1328

98. UDP-N-acetylmuramoyl-L-alanyl-D-glutamate synthetase, EC 6.3.2.9
   ATP + D-Glutamate + UDP-N-acetylmuramoyl-L-alanine → ADP + H+ + Phosphate + UDP-N-acetylmuramoyl-L-alanyl-D-glutamate  (cytosol)
   Genes: NZ_CP028341_1_1331

99. UDP-N-acetylmuramoyl-L-alanyl-D-glutamyl-meso-2,6-diaminopimelate synthetase, EC 6.3.2.13
   Meso-2,6-Diaminoheptanedioate + ATP + UDP-N-acetylmuramoyl-L-alanyl-D-glutamate → ADP + H+ + Phosphate + UDP-N-acetylmuramoyl-L-alanyl-D-gamma-glutamyl-meso-2,6-diaminopimelate  (cytosol)
   Genes: NZ_CP028341_1_127 or NZ_CP028341_1_1314

100. Alpha-D-glucose cytidylyltransferase, EC 2.7.7.33
   CTP + D-Glucose 1-phosphate + H+ ⇌ Diphosphate + CDP-glucose  (cytosol)

101. CDP glucose 4 6 dehydratase, EC 4.2.1.45
   CDP-glucose → H2O + CDP-4-dehydro-6-deoxy-D-glucose  (cytosol)

102. CDP 4 dehydro 6 deoxyglucose reductase
   H+ + NADH + CDP-4-dehydro-6-deoxy-D-glucose → H2O + NAD+ + CDP-4-dehydro-3-6-dideoxy-D-glucose  (cytosol)

103. CDP abequose synthase
   H+ + NADH + CDP-4-dehydro-3-6-dideoxy-D-glucose → NAD+ + CDP-abequose  (cytosol)

104. Abequosyl transferase
   CDP-abequose + Undecaprenyl diphosphate galactose-rhamnose-mannose → CDP + H+ + Undecaprenyl diphosphate galactose-rhamnose-mannose-abequose  (cytosol)

105. O-antigen Acetyl-Transferase
   Acetyl-CoA + Undecaprenyl diphosphate galactose-rhamnose-mannose-abequose → CoA + Undecaprenyl diphosphate galactose-rhamnose-mannose-abequose-acetyl  (cytosol)

106. Glucose-1-phosphate thymidylyltransferase, EC 2.7.7.24
   DTTP + D-Glucose 1-phosphate + H+ → DTDPglucose + Diphosphate  (cytosol)
   Genes: NZ_CP028341_1_1656

107. DTDPglucose 4,6-dehydratase, EC 4.2.1.46
   DTDPglucose → DTDP-4-dehydro-6-deoxy-D-glucose + H2O  (cytosol)
   Genes: NZ_CP028341_1_1645 or NZ_CP028341_1_1655

108. DTDP-4-dehydrorhamnose 3,5-epimerase, EC 5.1.3.13
   DTDP-4-dehydro-6-deoxy-D-glucose → DTDP-4-dehydro-6-deoxy-L-mannose  (cytosol)

109. DTDP-4-dehydrorhamnose reductase, EC 1.1.1.133
   DTDP-4-dehydro-6-deoxy-L-mannose + H+ + NADPH → DTDP-L-rhamnose + NADP+  (cytosol)

110. Rhamnosyl transferase
   DTDP-L-rhamnose + Undecaprenyl diphosphate galactose → DTDP + H+ + Undecaprenyl diphosphate galactose-rhamnose  (cytosol)

111. Mannosyl transferase
   GDP-D-mannose + Undecaprenyl diphosphate galactose-rhamnose → GDP + H+ + Undecaprenyl diphosphate galactose-rhamnose-mannose  (cytosol)

112. UTP-glucose-1-phosphate uridylyltransferase (irreversible), EC 2.7.7.9
   D-Glucose 1-phosphate + H+ + UTP → Diphosphate + UDPglucose  (cytosol)
   Genes: NZ_CP028341_1_922

113. UDPglucose 6-dehydrogenase, EC 1.1.1.22
   H2O + 2 NAD+ + UDPglucose → 3 H+ + 2 NADH + UDP-D-glucuronate  (cytosol)

114. Glutamine-fructose-6-phosphate transaminase, EC 2.6.1.16
   D-Fructose 6-phosphate + L-Glutamine → D-Glucosamine 6-phosphate + L-Glutamate  (cytosol)
   Genes: NZ_CP028341_1_483

115. Phosphoglucosamine mutase, EC 5.4.2.10
   D-Glucosamine 1-phosphate ⇌ D-Glucosamine 6-phosphate  (cytosol)
   Genes: NZ_CP028341_1_1455 or NZ_CP028341_1_379

116. Glutamate racemase, EC 5.1.1.3
   D-Glutamate ⇌ L-Glutamate  (cytosol)
   Genes: NZ_CP028341_1_1316 or NZ_CP028341_1_1399

117. Myo-inositol 1-phosphatase, EC 3.1.3.25
   H2O + 1D-myo-Inositol 1-phosphate → Myo-Inositol + Phosphate  (cytosol)

118. Ethanolamine phosphotransferase, EC 2.7.8.1
   CMP + H+ + 0.02 Phosphatidylethanolamine (ecoli) ⇌ CDPethanolamine + 0.02 1,2-Diacylglycerol (E.coli)  (cytosol)

119. Diacylglycerol kinase
   ATP + 0.02 1,2-Diacylglycerol (E.coli) → ADP + H+ + 0.02 Phosphatidate (E.coli)  (cytosol)

120. Phosphatidate phosphatase
   H2O + 0.02 Phosphatidate (E.coli) → Phosphate + 0.02 1,2-Diacylglycerol (E.coli)  (cytosol)

121. Phospholipase A (phosphatidylglycerol)
   H2O + 0.02 Phosphatidylglycerol (Ecoli) → H+ + 0.36 Hexadecanoate (n-C16:0) + 0.07 Hexadecenoate (n-C16:1) + 0.5 Octadecenoate (n-C18:1) + 0.02 Tetradecanoate (n-C14:0) + 0.05 Tetradecenoate (n-C14:1) + 0.02 Acyl-glycerophosphoglycerol (E.coli)  (cytosol)

122. Lysophospholipase L (acyl-glycerophosphoglycerol)
   H2O + 0.02 Acyl-glycerophosphoglycerol (E.coli) → Glycerophosphoglycerol + H+ + 0.36 Hexadecanoate (n-C16:0) + 0.07 Hexadecenoate (n-C16:1) + 0.5 Octadecenoate (n-C18:1) + 0.02 Tetradecanoate (n-C14:0) + 0.05 Tetradecenoate (n-C14:1)  (cytosol)
   Genes: NZ_CP028341_1_49

123. Phosphlipase A (phosphatidylethanolamine)
   H2O + 0.02 Phosphatidylethanolamine (ecoli) → H+ + 0.36 Hexadecanoate (n-C16:0) + 0.07 Hexadecenoate (n-C16:1) + 0.5 Octadecenoate (n-C18:1) + 0.02 Tetradecanoate (n-C14:0) + 0.05 Tetradecenoate (n-C14:1) + 0.02 Acyl-glycerophosphoethanolamine (E.coli)  (cytosol)

124. Lysophospholipase L (acyl-glycerophosphoethanolamine)
   H2O + 0.02 Acyl-glycerophosphoethanolamine (E.coli) → Sn-Glycero-3-phosphoethanolamine + H+ + 0.36 Hexadecanoate (n-C16:0) + 0.07 Hexadecenoate (n-C16:1) + 0.5 Octadecenoate (n-C18:1) + 0.02 Tetradecanoate (n-C14:0) + 0.05 Tetradecenoate (n-C14:1)  (cytosol)
   Genes: NZ_CP028341_1_49

125. Undecaprenyl-diphosphatase
   H2O + Undecaprenyl diphosphate → H+ + Phosphate + Undecaprenyl phosphate  (cytosol)
   Genes: NZ_CP028341_1_934

126. Undecaprenol-phosphate galactosephosphotransferase
   2 H+ + Undecaprenyl phosphate + UDPgalactose → UMP + Undecaprenyl diphosphate galactose  (cytosol)

127. Undecaprenyl phosphate 4-amino-4-deoxy L-arabinose synthase
   Undecaprenyl phosphate + Uridine 5''-diphospho-{beta}-4-deoxy-4-amino-L-arabinose → Undecaprenyl phosphate-4-amino-4-deoxy-L-arabinose + UDP  (cytosol)
   Genes: NZ_CP028341_1_1528

128. Undecaprenyl-diphosphatase (periplasm)
   H2O + Undecaprenyl diphosphate → H+ + Phosphate + Undecaprenyl phosphate  (periplasm)

129. Undecaprenyl phosphate transport (external to cytoplasm)
   Undecaprenyl phosphate [extracellular space] → Undecaprenyl phosphate [cytosol]

130. UDPgalactopyranose mutase, EC 5.4.99.9
   UDPgalactose → UDP-D-galacto-1,4-furanose  (cytosol)
   Genes: NZ_CP028341_1_167

131. GDP-mannose mannosyl hydrolase
   GDP-D-mannose + H2O → GDP + H+ + D-Mannose  (cytosol)

132. GDP-mannose phyrophosphatase, EC 3.6.1.21
   GDP-D-mannose + H2O → GMP + 2 H+ + D-Mannose 1-phosphate  (cytosol)

133. Mannose-1-phosphate guanylyltransferase (GDP), EC 2.7.7.22
   GDP + H+ + D-Mannose 1-phosphate → GDP-D-mannose + Phosphate  (cytosol)

Genes: NZ_CP028341_1_1112, NZ_CP028341_1_646, NZ_CP028341_1_657, NZ_CP028341_1_457, NZ_CP028341_1_194, NZ_CP028341_1_418, NZ_CP028341_1_1054, NZ_CP028341_1_1656, NZ_CP028341_1_922, NZ_CP028341_1_483, NZ_CP028341_1_1316, NZ_CP028341_1_1399, NZ_CP028341_1_49, NZ_CP028341_1_165, NZ_CP028341_1_1332, NZ_CP028341_1_1455, NZ_CP028341_1_379, NZ_CP028341_1_1645, NZ_CP028341_1_1655, NZ_CP028341_1_127, NZ_CP028341_1_1314, NZ_CP028341_1_898, NZ_CP028341_1_191, NZ_CP028341_1_1329, NZ_CP028341_1_1331, NZ_CP028341_1_1328, NZ_CP028341_1_305, NZ_CP028341_1_934, NZ_CP028341_1_167, NZ_CP028341_1_1333, NZ_CP028341_1_1528